Pathway: Carbon fixation in photosynthetic organisms - Yersinia pseudotuberculosis IP 32953 (serotype 1)
KEGG pathway ypo00710
Organism: Yersinia pseudotuberculosis IP 32953 (serotype 1) (Prokaryotes > Bacteria > Enterobacteria > Yersinia)
Genes are placed on KEGG's reference pathway by orthology. The organism may not use every step.
Class: Metabolism > Energy metabolism

CAM (Crassulacean acid metabolism), dark (module M00168, complete in this genome)
Step 1: Phosphoenolpyruvate + CO2 => Oxaloacetate. Orthophosphate + Oxaloacetate <=> H2O + Phosphoenolpyruvate + CO2 (R00345, EC 4.1.1.31). Catalysed by phosphoenolpyruvate carboxylase: BZ17_2488.
Step 2: Oxaloacetate => (S)-Malate. (S)-Malate + NAD+ <=> Oxaloacetate + NADH + H+ (R00342, EC 1.1.1.37). Catalysed by malate dehydrogenase: mdh (BZ17_2105).

Reductive pentose phosphate cycle (Calvin cycle) (module M00165, partly present)
Step 1: CO2 + D-Ribulose 1,5-bisphosphate => 3-Phospho-D-glycerate. Reaction R00024. No gene is listed for this step.
Step 2: 3-Phospho-D-glycerate => 3-Phospho-D-glyceroyl phosphate. ATP + 3-Phospho-D-glycerate <=> ADP + 3-Phospho-D-glyceroyl phosphate (R01512, EC 2.7.2.3). Catalysed by phosphoglycerate kinase: BZ17_3415.
Step 3: 3-Phospho-D-glyceroyl phosphate => D-Glyceraldehyde 3-phosphate. D-Glyceraldehyde 3-phosphate + Orthophosphate + NAD+ <=> 3-Phospho-D-glyceroyl phosphate + NADH + H+ (R01061, EC 1.2.1.12). Catalysed by glyceraldehyde 3-phosphate dehydrogenase (phosphorylating): gap (BZ17_381).
Step 4: D-Glyceraldehyde 3-phosphate <=> Glycerone phosphate (R01015, EC 5.3.1.1). Catalysed by triosephosphate isomerase (TIM): tpiA (BZ17_2514).
Step 5: D-Glyceraldehyde 3-phosphate + Glycerone phosphate => D-Fructose 1,6-bisphosphate. D-Fructose 1,6-bisphosphate <=> Glycerone phosphate + D-Glyceraldehyde 3-phosphate (R01068, EC 4.1.2.13). Catalysed by fructose-bisphosphate aldolase, class II: BZ17_2782, fbaA (BZ17_3416).
Step 6: D-Fructose 1,6-bisphosphate => D-Fructose 6-phosphate. D-Fructose 1,6-bisphosphate + H2O <=> D-Fructose 6-phosphate + Orthophosphate (R00762, EC 3.1.3.11). Catalysed by fructose-1,6-bisphosphatase II: glpX (BZ17_2510); fructose-1,6-bisphosphatase I: BZ17_2109.
Step 7: D-Fructose 6-phosphate + D-Glyceraldehyde 3-phosphate <=> D-Erythrose 4-phosphate + D-Xylulose 5-phosphate (R01067, EC 2.2.1.1). Catalysed by transketolase: BZ17_1739, BZ17_1740, tkt (BZ17_3413).
Step 8: D-Erythrose 4-phosphate + Glycerone phosphate => Sedoheptulose 1,7-bisphosphate. Sedoheptulose 1,7-bisphosphate <=> Glycerone phosphate + D-Erythrose 4-phosphate (R01829, EC 4.1.2.13). Catalysed by fructose-bisphosphate aldolase, class II: BZ17_2782, fbaA.
Step 9: From the product of step 7: D-Erythrose 4-phosphate + D-Fructose 6-phosphate => Sedoheptulose 7-phosphate + D-Glyceraldehyde 3-phosphate. Sedoheptulose 7-phosphate + D-Glyceraldehyde 3-phosphate <=> D-Erythrose 4-phosphate + D-Fructose 6-phosphate (R08575, EC 2.2.1.2). Catalysed by transaldolase: tal (BZ17_1950).
Step 10: From the product of step 8: Sedoheptulose 1,7-bisphosphate => Sedoheptulose 7-phosphate. Reaction R01845. No gene is listed for this step.
Step 11: Sedoheptulose 7-phosphate + D-Glyceraldehyde 3-phosphate <=> D-Ribose 5-phosphate + D-Xylulose 5-phosphate (R01641, EC 2.2.1.1). Catalysed by transketolase: BZ17_1739, BZ17_1740, tkt.
Step 12: D-Ribose 5-phosphate <=> D-Ribulose 5-phosphate (R01056, EC 5.3.1.6). Catalysed by ribose 5-phosphate isomerase A: rpiA (BZ17_1197), rpiA (BZ17_3421); ribose 5-phosphate isomerase B: rpiB (BZ17_1777).
Step 13: From the product of step 11: D-Xylulose 5-phosphate => D-Ribulose 5-phosphate. D-Ribulose 5-phosphate <=> D-Xylulose 5-phosphate (R01529, EC 5.1.3.1). Catalysed by ribulose-phosphate 3-epimerase: rpe (BZ17_2840).
Step 14: D-Ribulose 5-phosphate => D-Ribulose 1,5-bisphosphate. ATP + D-Ribulose 5-phosphate <=> ADP + D-Ribulose 1,5-bisphosphate (R01523, EC 2.7.1.19). Catalysed by phosphoribulokinase: BZ17_2861.

Further reactions
  Oxaloacetate => Phosphoenolpyruvate. ATP + Oxaloacetate <=> ADP + Phosphoenolpyruvate + CO2 (R00341, EC 4.1.1.49). Catalysed by phosphoenolpyruvate carboxykinase (ATP): pckA (BZ17_2823).
  (S)-Malate <=> Pyruvate + CO2. (S)-Malate + NADP+ <=> Pyruvate + CO2 + NADPH + H+ (R00216, EC 1.1.1.40). Catalysed by malate dehydrogenase (oxaloacetate-decarboxylating)(NADP+): BZ17_3874.

Modules complete in this genome
  CAM (Crassulacean acid metabolism), dark (M00168)
